ModelinRefCondition_glu5sa_c (bgoli/cbmpy-dev): Glyoxylate and dicarboxylate metabolism
Organism: an organism or community that the file does not name
5 reactions.
The model file names no subsystems; reactions are grouped by the subsystem or pathway that their identifiers have in BiGG, VMH, KEGG or MetaCyc, so a group may be only a fragment of its pathway.

1. 2-dehydro-3-deoxy-phosphogluconate aldolase (DDPGA), EC 4.1.3.16, 4.1.3.42
   4-Hydroxy-2-oxoglutarate <=> Pyruvate + Glyoxylate  (cytosol)

2. serine-glyoxilate aminotransferase (SPT_syn), EC 2.6.1.45
   Glyoxylate + L-Serine <=> Glycine + Hydroxypyruvate  (cytosol)

3. glyoxylate dehydrogenase (GLXO3r), EC 1.2.3.5
   O2 + H2O + Glyoxylate <=> H+ + Hydrogen peroxide + Oxalate  (cytosol)

4. Glycolate oxidase (GLYCTO1), EC 1.1.3.15
   O2 + Glycolate => Hydrogen peroxide + Glyoxylate  (cytosol)

5. Formate Dehydrogenase (ferrocytochrome c6) (periplasm) (FDH6pp)
   2 Ferricytochrome c6 [periplasm] + Formate [cytosol] => H+ [cytosol] + CO2 [cytosol] + 2 Ferrocytochrome c6 [periplasm]